AGORA2 Escherichia coli DEC9C: Pyrimidine catabolism
Organism: Escherichia coli DEC9C
16 reactions and 18 genes.

1. ATP:2-deoxy-5-hydroxymethylcytidine-5-diphosphate phosphotransferase (2DOHMC5DPT)
   2-Deoxy-5-hydroxymethylcytidine-5-diphosphate + ATP <-> 2-Deoxy-5-hydroxymethylcytidine-5-triphosphate + ADP  (cytosol)
   Genes: WP_000963837.1

2. Cytosine Deaminase (CSND), EC 3.5.4.1
   cytosine + H2O + H+ -> Ammonium + uracil  (cytosol)
   Genes: WP_001299008.1 or BD56_RS22045
   Rhea 20608; KEGG R00974; MetaNetX MNXR96927

3. Pyrimidine-Nucleoside Phosphorylase (Uracil) (PYNP2r), EC 2.4.2.2, 2.4.2.3
   phosphate + Uridine <-> alpha-D-Ribose 1-phosphate + uracil  (cytosol)
   Genes: BD56_RS02615 or WP_000045177.1
   Rhea 24391; KEGG R01876; MetaNetX MNXR103377

4. dCTP aminohydrolase (dUMP-forming) (DCTPAH)
   dCTP + 2 H2O -> dUMP + Ammonium + Diphosphate  (cytosol)
   Genes: BD56_RS12410 or WP_000553555.1
   MetaNetX MNXR93919

5. 5-Nucleotidase (dUMP) (NTD1), EC 3.1.3.5, 3.1.3.89
   dUMP + H2O -> Deoxyuridine + phosphate  (cytosol)
   Genes: BD56_RS21370 or BD56_RS08925
   Rhea 29358; KEGG R02102; MetaNetX MNXR102028

6. Dihydropyrimidinase (5, 6-Dihydrouracil) (DHPM1), EC 3.5.2.2
   5,6-dihydrouracil + H2O -> N-carbamoyl-beta-alaninate + H+  (cytosol)
   Genes: BD56_RS01605
   Rhea 16124; KEGG R02269; MetaNetX MNXR97432

7. Dihydropyrimidinase (Dihydrothymine) (DHPM2), EC 3.5.2.2
   5,6-dihydrothymine + H2O -> 3-Ureidoisobutyrate + H+  (cytosol)
   Genes: BD56_RS01605
   MetaNetX MNXR97433

8. DUTP Diphosphatase (DUTPDP), EC 3.6.1.-, 3.6.1.23, 3.6.1.9
   dUTP + H2O -> dUMP + H+ + Diphosphate  (cytosol)
   Genes: (BD56_RS03595 or WP_000976070.1) or (WP_001429876.1 or WP_001305111.1 or BD56_RS06945)
   Rhea 10251; KEGG R02100; MetaNetX MNXR97822

9. 5-Methylcytosine aminohydrolase (MCSNAH1r), EC 3.5.4.1
   5-Methylcytosine + H2O + H+ -> Ammonium + Thymine  (cytosol)
   Genes: WP_001299008.1 or BD56_RS22045
   MetaNetX MNXR83288

10. Thymidine Phosphorylase (TMDPP), EC 2.4.2.2, 2.4.2.4
   phosphate + Thymidine <-> 2-Deoxy-D-ribose 1-phosphate + Thymine  (cytosol)
   Genes: BD56_RS00535 or WP_000477811.1
   KEGG R01570; MetaNetX MNXR104887

11. 5-Nucleotidase (UMP) (NTD2), EC 3.1.3.5
   H2O + UMP -> phosphate + Uridine  (cytosol)
   Genes: BD56_RS21370
   Rhea 29362; KEGG R00963; MetaNetX MNXR102032

12. 5-Nucleotidase (dCMP) (NTD3), EC 3.1.3.5, 3.1.3.89
   dCMP + H2O -> Deoxycytidine + phosphate  (cytosol)
   Genes: BD56_RS21370
   Rhea 29366; KEGG R01664; MetaNetX MNXR102033

13. Deoxycytidine Deaminase (DCYTD), EC 3.5.4.5
   Deoxycytidine + H2O + H+ -> Deoxyuridine + Ammonium  (cytosol)
   Genes: (WP_000553555.1 or BD56_RS12410) or BD56_RS21155
   Rhea 13436; KEGG R02485; MetaNetX MNXR97207

14. 5-Nucleotidase (CMP) (NTD4), EC 3.1.3.5, 3.1.3.91
   CMP + H2O -> Cytidine + phosphate  (cytosol)
   Genes: BD56_RS21370
   Rhea 29370; KEGG R00511; MetaNetX MNXR102034

15. Cytidine Deaminase (CYTD), EC 3.5.4.5
   Cytidine + H2O + H+ -> Ammonium + Uridine  (cytosol)
   Genes: (BD56_RS12410 or WP_000553555.1) or BD56_RS21155
   Rhea 16072; KEGG R01878; MetaNetX MNXR97039

16. 5-Nucleotidase (dTMP) (NTD5), EC 3.1.3.35, 3.1.3.5, 3.1.3.89
   dTMP + H2O -> phosphate + Thymidine  (cytosol)
   Genes: BD56_RS21370
   Rhea 11083; KEGG R01569; MetaNetX MNXR102035